Pathway: Glycerolipid metabolism - Salmonella enterica subsp. enterica serovar Typhimurium 798
KEGG pathway sef00561
Organism: Salmonella enterica subsp. enterica serovar Typhimurium 798 (Prokaryotes > Bacteria > Enterobacteria > Salmonella)
The steps and any description are KEGG's general ones. This genome's genes are matched to them by orthology.
Class: Metabolism > Lipid metabolism

Reactions
* sn-Glycerol 3-phosphate => 1-Acyl-sn-glycerol 3-phosphate. sn-Glycerol 3-phosphate + Acyl-CoA <=> 1-Acyl-sn-glycerol 3-phosphate + CoA (R00851, EC 2.3.1.15). Catalysed by glycerol-3-phosphate O-acyltransferase: plsB (UMN798_4594).
* 1-Acyl-sn-glycerol 3-phosphate => Phosphatidate. Phosphatidate + CoA <=> 1-Acyl-sn-glycerol 3-phosphate + Acyl-CoA (R02241, EC 2.3.1.51). Catalysed by 1-acyl-sn-glycerol-3-phosphate acyltransferase: plsC (UMN798_3451).
* Glycerol => sn-Glycerol 3-phosphate. ATP + Glycerol <=> ADP + sn-Glycerol 3-phosphate (R00847, EC 2.7.1.30). Catalysed by glycerol kinase: glpK (UMN798_4429).
* Acyl phosphate + sn-Glycerol 3-phosphate => 1-Acyl-sn-glycerol 3-phosphate. Acyl phosphate + sn-Glycerol 3-phosphate <=> 1-Acyl-sn-glycerol 3-phosphate + Orthophosphate (R12241, EC 2.3.1.275). Catalysed by acyl phosphate:glycerol-3-phosphate acyltransferase: UMN798_3489.
* 1,2-Diacyl-sn-glycerol => Phosphatidate. ATP + 1,2-Diacyl-sn-glycerol <=> ADP + Phosphatidate (R02240, EC 2.7.1.107). Catalysed by diacylglycerol kinase (ATP): dgkA (UMN798_4595).
* Digalactosyl-diacylglycerol => 1,2-Diacyl-3-beta-D-galactosyl-sn-glycerol. Digalactosyl-diacylglycerol + H2O <=> 1,2-Diacyl-3-beta-D-galactosyl-sn-glycerol + D-Galactose (R04470, EC 3.2.1.22). Catalysed by alpha-galactosidase: melA (UMN798_4658).
* Glycerol <=> Glycerone. Glycerol + NAD+ <=> Glycerone + NADH + H+ (R01034, EC 1.1.1.6). Catalysed by glycerol dehydrogenase: UMN798_3832, gldA (UMN798_4455).
* D-Glycerate => 2-Phospho-D-glycerate. D-Glycerate + ATP <=> 2-Phospho-D-glycerate + ADP (R08572, EC 2.7.1.165). Catalysed by glycerate 2-kinase: glxK (UMN798_0571), UMN798_3217, UMN798_3535.
* Acyl-[acyl-carrier protein] => Acyl phosphate. Acyl-[acyl-carrier protein] + Orthophosphate <=> Acyl phosphate + Acyl-carrier protein (R12240, EC 2.3.1.274). Catalysed by phosphate acyltransferase: plsX (UMN798_1239).
